One subsystem of AGORA2 Streptococcus mutans T4, a genome-scale metabolic model of Streptococcus mutans T4, version 2.01: 10 reactions and 10 genes.

1. 2 dehydropantoate formaldehyde lyase 3 methyl 2 oxobutanoate forming
   2-Dehydropantoate ⇌ 3-methyl-2-oxobutanoate + formaldehyde  (cytosol)
   Genes: SMU63_RS00750

2. acyl-carrier protein synthase, EC 2.7.8.7
   apoprotein + Coenzyme A → acyl carrier protein + proton + adenosine 3,5-bismonophosphate(4-)  (cytosol)
   Genes: SMU63_RS07545

3. 2 dehydropantoate 2 reductase, EC 1.1.1.169
   2-Dehydropantoate + proton + Nicotinamide adenine dinucleotide phosphate - reduced ⇌ Nicotinamide adenine dinucleotide phosphate + (R)-Pantoate  (cytosol)
   Genes: ilvC or SMU63_RS03845

4. Pantothenate Kinase, EC 2.7.1.33
   ATP + (R)-Pantothenate → D-4-Phosphopantothenate + ADP + proton  (cytosol)
   Genes: 857132.3.561_7.peg

5. Phosphopantothenate-Cysteine Ligase, EC 6.3.2.-, 6.3.2.5
   D-4-Phosphopantothenate + ATP + L-cysteine → N-((R)-4-Phosphopantothenoyl)-L-cysteine + AMP + proton + Diphosphate  (cytosol)
   Genes: SMU63_RS08785

6. Phosphopantothenoylcysteine Decarboxylase, EC 4.1.1.36
   N-((R)-4-Phosphopantothenoyl)-L-cysteine + proton → Carbon dioxide + Pantetheine 4-phosphate  (cytosol)
   Genes: 857132.3.129.peg

7. Phosphopantetheine Adenylyltransferase (Ec 2.7.7.3)
   ATP + proton + Pantetheine 4-phosphate → Dephospho-CoA + Diphosphate  (cytosol)
   Genes: 857132.3.1435_15.peg

8. Dephospho Coenzyme A Kinase, EC 2.7.1.24
   ATP + Dephospho-CoA → ADP + Coenzyme A + proton  (cytosol)
   Genes: 857132.3.289_12.peg

9. ATP:Pantothenate 4-Phosphotransferase, EC 2.7.1.33
   ATP + pantetheine ⇌ ADP + proton + Pantetheine 4-phosphate  (cytosol)
   Genes: 857132.3.561_7.peg

10. (R)-4-Phosphopantothenate:L-Cysteine Ligase Ec:6.3.2.5
   D-4-Phosphopantothenate + CTP + L-cysteine → N-((R)-4-Phosphopantothenoyl)-L-cysteine + CMP + proton + Diphosphate  (cytosol)
   Genes: 857132.3.128.peg

Subsystem: CoA synthesis